Lactobacillus collinoides DSM 20515 = JCM 1123 (Tjmoutinho/Lactobacillus): Limonene and pinene degradation
Organism: Secundilactobacillus collinoides DSM 20515 = JCM 1123
3 reactions and 2 genes.
The model file names no subsystems; reactions are grouped by the subsystem or pathway that their identifiers have in BiGG, VMH, KEGG or MetaCyc, so a group may be only a fragment of its pathway.

1. trans-2-Methyl-5-isopropylhexa-2,5-dienal dehydrogenase (rxn04271_c), EC 1.2.1.-
   H2O + NAD + trans-2-Methyl-5-isopropylhexa-2,5-dienal <-> NADH + 2 H+ + trans-2-Methyl-5-isopropylhexa-2,5-dienoic acid  (cytosol)
   Genes: 1423733_._3_._peg_._961

2. cis-2-Methyl-5-isopropylhexa-2,5-dienal dehydrogenase (rxn04270_c), EC 1.2.1.-
   H2O + NAD + cis-2-Methyl-5-isopropylhexa-2,5-dienal <-> NADH + 2 H+ + cis-2-Methyl-5-isopropylhexa-2,5-dienoic acid  (cytosol)
   Genes: 1423733_._3_._peg_._961

3. rxn04238 (rxn04238_c), EC 3.7.1.-
   H2O + 4-Isopropenyl-2-oxy-cyclohexanecarboxyl-CoA <-> H+ + 3-Isopropenylpimelyl-CoA  (cytosol)
   Genes: 1423733_._3_._peg_._3984